One subsystem of AGORA2 Salmonella enterica subsp enterica serovar Enteritidis str 17927, a genome-scale metabolic model of Salmonella enterica subsp enterica serovar Enteritidis str 17927, version 2.01: 419 reactions (part 1 of 2).

1. (S)-propane-1,2-diol diffusion extracellular to periplasm
   (S)-propane-1,2-diol [extracellular space] <=> (S)-propane-1,2-diol [periplasm]

2. S-Propane-1,2-diol facilitated transport, periplasmatic
   (S)-propane-1,2-diol [periplasm] <=> (S)-propane-1,2-diol [cytosol]

3. 1,5-Diaminopentane diffusion extracellular to periplasm
   1,5-Diaminopentane [extracellular space] <=> 1,5-Diaminopentane [periplasm]

4. Lysine/Cadaverine antiporter, periplasmatic
   1,5-Diaminopentane [cytosol] + H+ [periplasm] + L-lysine [periplasm] <=> 1,5-Diaminopentane [periplasm] + H+ [cytosol] + L-lysine [cytosol]

5. L-lysine reversible transport via proton symport, periplasmatic
   H+ [periplasm] + L-lysine [periplasm] <=> H+ [cytosol] + L-lysine [cytosol]

6. L-lysine transport out via proton antiport (cytoplasm to extracellular), periplasmatic
   H+ [periplasm] + L-lysine [cytosol] => H+ [cytosol] + L-lysine [periplasm]

7. L-lysine diffusion extracellular to periplasm
   L-lysine [extracellular space] <=> L-lysine [periplasm]

8. 1,5-Diaminopentane (cadaverine) export, periplasmatic
   1,5-Diaminopentane [cytosol] => 1,5-Diaminopentane [periplasm]

9. 2-Dehydro-3-deoxy-D-gluconate diffusion extracellular to periplasm
   2-Dehydro-3-deoxy-D-gluconate [extracellular space] <=> 2-Dehydro-3-deoxy-D-gluconate [periplasm]

10. 2-dehydro-3-deoxy-D-gluconate transport via proton symport, reversible, periplasmatic
   2-Dehydro-3-deoxy-D-gluconate [periplasm] + H+ [periplasm] <=> 2-Dehydro-3-deoxy-D-gluconate [cytosol] + H+ [cytosol]

11. 2-Demethylmenaquinone 8 diffusion extracellular to periplasm
   2-Demethylmenaquinone 8 [extracellular space] <=> 2-Demethylmenaquinone 8 [periplasm]

12. 2-Demethylmenaquinone 8 uptake via ABC transporter, periplasmatic
   2-Demethylmenaquinone 8 [periplasm] + ATP [cytosol] + H2O [cytosol] => 2-Demethylmenaquinone 8 [cytosol] + ADP [cytosol] + H+ [cytosol] + phosphate [cytosol]

13. (3,4-dihydroxyphenyl)acetate diffusion extracellular to periplasm
   (3,4-dihydroxyphenyl)acetate [extracellular space] <=> (3,4-dihydroxyphenyl)acetate [periplasm]

14. (3,4-dihydroxyphenyl)acetate transport in via proton symport reversible, periplasmatic
   (3,4-dihydroxyphenyl)acetate [periplasm] + H+ [periplasm] <=> (3,4-dihydroxyphenyl)acetate [cytosol] + H+ [cytosol]

15. L-dopa diffusion extracellular to periplasm
   L-dopa [extracellular space] <=> L-dopa [periplasm]

16. L-Dopa/Dopamine antiport, periplasmatic
   L-dopa [periplasm] + Dopamine [cytosol] <=> L-dopa [cytosol] + Dopamine [periplasm]

17. Dopamine diffusion extracellular to periplasm
   Dopamine [extracellular space] <=> Dopamine [periplasm]

18. 3-Hydroxyphenylacetate diffusion extracellular to periplasm
   3-Hydroxyphenylacetate [extracellular space] <=> 3-Hydroxyphenylacetate [periplasm]

19. 3-Hydroxyphenylacetate transport in via proton symport reversible, periplasmatic
   3-Hydroxyphenylacetate [periplasm] + H+ [periplasm] <=> 3-Hydroxyphenylacetate [cytosol] + H+ [cytosol]

20. 4-Aminobutanoate diffusion extracellular to periplasm
   4-Aminobutanoate [extracellular space] <=> 4-Aminobutanoate [periplasm]

21. Transport of 4-Aminobutyrate  via Proton Symport, Reversible, periplasmatic
   4-Aminobutanoate [periplasm] + H+ [periplasm] <=> 4-Aminobutanoate [cytosol] + H+ [cytosol]

22. (4-hydroxyphenyl)acetaldehyde diffusion extracellular to periplasm
   (4-hydroxyphenyl)acetaldehyde [extracellular space] <=> (4-hydroxyphenyl)acetaldehyde [periplasm]

23. (4-hydroxyphenyl)acetaldehyde transport in via proton symport reversible, periplasmatic
   (4-hydroxyphenyl)acetaldehyde [periplasm] + H+ [periplasm] <=> (4-hydroxyphenyl)acetaldehyde [cytosol] + H+ [cytosol]

24. 5-aminosalicylic acid (Mesalamine) diffusion extracellular to periplasm
   5-Aminosalicylic Acid (Mesalamine) [extracellular space] <=> 5-Aminosalicylic Acid (Mesalamine) [periplasm]

25. 5-aminosalicylic acid permease, periplasmatic
   5-Aminosalicylic Acid (Mesalamine) [periplasm] <=> 5-Aminosalicylic Acid (Mesalamine) [cytosol]

26. 5-Fluorouracil diffusion extracellular to periplasm
   5-Fluorouracil [extracellular space] <=> 5-Fluorouracil [periplasm]

27. 5-Fluorouracil transport via Faciliated Diffusion, periplasmatic
   5-Fluorouracil [periplasm] <=> 5-Fluorouracil [cytosol]

28. 7-Aminoclonazepam diffusion extracellular to periplasm
   7-Aminoclonazepam [extracellular space] <=> 7-Aminoclonazepam [periplasm]

29. N-Acetyl-5-Aminosalicylic Acid permease, periplasmatic
   N-Acetyl-5-Aminosalicylic Acid [cytosol] <=> N-Acetyl-5-Aminosalicylic Acid [periplasm]

30. N-Acetyl-5-Aminosalicylic Acid diffusion extracellular to periplasm
   N-Acetyl-5-Aminosalicylic Acid [extracellular space] <=> N-Acetyl-5-Aminosalicylic Acid [periplasm]

31. acetaldehyde diffusion extracellular to periplasm
   Acetaldehyde [extracellular space] <=> Acetaldehyde [periplasm]

32. Acetaldehyde Reversible Transport, periplasmatic
   Acetaldehyde [periplasm] <=> Acetaldehyde [cytosol]

33. N-acetyl-D-glucosamine diffusion extracellular to periplasm
   N-acetyl-D-glucosamine [extracellular space] <=> N-acetyl-D-glucosamine [periplasm]

34. N-acetylglucosamine transport via proton symport irreversible, periplasmatic
   N-acetyl-D-glucosamine [periplasm] + H+ [periplasm] => N-acetyl-D-glucosamine [cytosol] + H+ [cytosol]

35. N-Acetyl-D-glucosamine transport via PEP:Pyr PTS, periplasmatic
   N-acetyl-D-glucosamine [periplasm] + Phosphoenolpyruvate [cytosol] => N-acetyl-D-glucosamine 6-phosphate(2-) [cytosol] + Pyruvate [cytosol]

36. Transport of Pyruvate Reversible via Proton Symport, periplasmatic
   H+ [periplasm] + Pyruvate [periplasm] <=> H+ [cytosol] + Pyruvate [cytosol]

37. N-Acetylisoniazid permease, periplasmatic
   N-Acetylisoniazid [cytosol] <=> N-Acetylisoniazid [periplasm]

38. N-Acetylisoniazid diffusion extracellular to periplasm
   N-Acetylisoniazid [extracellular space] <=> N-Acetylisoniazid [periplasm]

39. N-acetylneuraminate diffusion extracellular to periplasm
   N-acetylneuraminate [extracellular space] <=> N-acetylneuraminate [periplasm]

40. N-acetylneuraminic acid uptake via ABC transporter, periplasmatic
   N-acetylneuraminate [periplasm] + ATP [cytosol] + H2O [cytosol] => N-acetylneuraminate [cytosol] + ADP [cytosol] + H+ [cytosol] + phosphate [cytosol]

41. acetate diffusion extracellular to periplasm
   Acetate [extracellular space] <=> Acetate [periplasm]

42. acetate transporter, periplasmatic
   Acetate [periplasm] <=> Acetate [cytosol]

43. Adenine diffusion extracellular to periplasm
   Adenine [extracellular space] <=> Adenine [periplasm]

44. Adenosylcobalamin diffusion extracellular to periplasm
   Adenosylcobalamin [extracellular space] <=> Adenosylcobalamin [periplasm]

45. Adenosylcobalamin transport via ABC system, periplasmatic
   Adenosylcobalamin [periplasm] + ATP [cytosol] + H2O [cytosol] => Adenosylcobalamin [cytosol] + ADP [cytosol] + H+ [cytosol] + phosphate [cytosol]

46. Release of B12 by SIMPle Diffusion, periplasmatic
   Adenosylcobalamin [cytosol] => Adenosylcobalamin [periplasm]

47. 2-Oxoglutarate diffusion extracellular to periplasm
   2-Oxoglutarate [extracellular space] <=> 2-Oxoglutarate [periplasm]

48. 2-oxoglutarate reversible transport via symport, periplasmatic
   2-Oxoglutarate [periplasm] + H+ [periplasm] <=> 2-Oxoglutarate [cytosol] + H+ [cytosol]

49. L-alanyl-L-aspartate diffusion extracellular to periplasm
   L-alanyl-L-aspartate [extracellular space] <=> L-alanyl-L-aspartate [periplasm]

50. L-alanyl-L-aspartate transport via ABC system, periplasmatic
   L-alanyl-L-aspartate [periplasm] + ATP [cytosol] + H2O [cytosol] => ADP [cytosol] + L-alanyl-L-aspartate [cytosol] + H+ [cytosol] + phosphate [cytosol]

51. L-alanyl-L-glutamine diffusion extracellular to periplasm
   L-alanyl-L-glutamine [extracellular space] <=> L-alanyl-L-glutamine [periplasm]

52. L-alanyl-L-glutamine transport via ABC system, periplasmatic
   L-alanyl-L-glutamine [periplasm] + ATP [cytosol] + H2O [cytosol] => ADP [cytosol] + L-alanyl-L-glutamine [cytosol] + H+ [cytosol] + phosphate [cytosol]

53. L-alanyl-L-glutamate diffusion extracellular to periplasm
   L-alanyl-L-glutamate [extracellular space] <=> L-alanyl-L-glutamate [periplasm]

54. L-alanyl-L-glutamate transport via ABC system, periplasmatic
   L-alanyl-L-glutamate [periplasm] + ATP [cytosol] + H2O [cytosol] => ADP [cytosol] + L-alanyl-L-glutamate [cytosol] + H+ [cytosol] + phosphate [cytosol]

55. L-alanylglycine diffusion extracellular to periplasm
   L-alanylglycine [extracellular space] <=> L-alanylglycine [periplasm]

56. L-alanylglycine transport via ABC system, periplasmatic
   L-alanylglycine [periplasm] + ATP [cytosol] + H2O [cytosol] => ADP [cytosol] + L-alanylglycine [cytosol] + H+ [cytosol] + phosphate [cytosol]

57. L-alanyl-L-histidine diffusion extracellular to periplasm
   L-alanyl-L-histidine [extracellular space] <=> L-alanyl-L-histidine [periplasm]

58. L-alanyl-L-histidine transport via ABC system, periplasmatic
   L-alanyl-L-histidine [periplasm] + ATP [cytosol] + H2O [cytosol] => ADP [cytosol] + L-alanyl-L-histidine [cytosol] + H+ [cytosol] + phosphate [cytosol]

59. L-alanyl-L-leucine diffusion extracellular to periplasm
   L-alanyl-L-leucine [extracellular space] <=> L-alanyl-L-leucine [periplasm]

60. L-alanyl-L-leucine transport via ABC system, periplasmatic
   L-alanyl-L-leucine [periplasm] + ATP [cytosol] + H2O [cytosol] => ADP [cytosol] + L-alanyl-L-leucine [cytosol] + H+ [cytosol] + phosphate [cytosol]

61. L-alanyl-L-threonine diffusion extracellular to periplasm
   L-alanyl-L-threonine [extracellular space] <=> L-alanyl-L-threonine [periplasm]

62. L-alanyl-L-threonine transport via ABC system, periplasmatic
   L-alanyl-L-threonine [periplasm] + ATP [cytosol] + H2O [cytosol] => ADP [cytosol] + L-alanyl-L-threonine [cytosol] + H+ [cytosol] + phosphate [cytosol]

63. D-alanine diffusion extracellular to periplasm
   D-alanine [extracellular space] <=> D-alanine [periplasm]

64. D-Alanine Transport via Proton Symport, periplasmatic
   D-alanine [periplasm] + H+ [periplasm] <=> D-alanine [cytosol] + H+ [cytosol]

65. L-alanine diffusion extracellular to periplasm
   L-alanine [extracellular space] <=> L-alanine [periplasm]

66. Transport of Alanine via Pat4, periplasmatic
   L-alanine [periplasm] <=> L-alanine [cytosol]

67. L-alanine transport in via proton symport, periplasmatic
   L-alanine [periplasm] + H+ [periplasm] => L-alanine [cytosol] + H+ [cytosol]

68. Allantoin diffusion extracellular to periplasm
   Allantoin [extracellular space] <=> Allantoin [periplasm]

69. Allatoin transport in via proton symport, periplasmatic
   Allantoin [periplasm] + H+ [periplasm] <=> Allantoin [cytosol] + H+ [cytosol]

70. 7-Amino Nitrozepam diffusion extracellular to periplasm
   7-Amino Nitrozepam [extracellular space] <=> 7-Amino Nitrozepam [periplasm]

71. Arabinotriose diffusion extracellular to periplasm
   Arabinotriose [extracellular space] <=> Arabinotriose [periplasm]

72. D-Arabinose diffusion extracellular to periplasm
   D-Arabinose [extracellular space] <=> D-Arabinose [periplasm]

73. D-Arabinose transport via proton symport, periplasmatic
   D-Arabinose [periplasm] + H+ [periplasm] <=> D-Arabinose [cytosol] + H+ [cytosol]

74. L-arabinose diffusion extracellular to periplasm
   L-arabinose [extracellular space] <=> L-arabinose [periplasm]

75. L-arabinose transport via ABC system, periplasmatic, EC 3.6.3.17
   L-arabinose [periplasm] + ATP [cytosol] + H2O [cytosol] => ADP [cytosol] + L-arabinose [cytosol] + H+ [cytosol] + phosphate [cytosol]

76. Arbutin diffusion extracellular to periplasm
   Arbutin [extracellular space] <=> Arbutin [periplasm]

77. arbutin transport via PEP:Pyr PTS, periplasmatic
   Arbutin [periplasm] + Phosphoenolpyruvate [cytosol] => Arbutin 6-phosphate [cytosol] + Pyruvate [cytosol]

78. L-arginine diffusion extracellular to periplasm
   L-arginine [extracellular space] <=> L-arginine [periplasm]

79. Y+Lat2 Utilized Transport, periplasmatic
   L-arginine [periplasm] + Ornithine [cytosol] <=> L-arginine [cytosol] + Ornithine [periplasm]

80. ornithine transport via ABC system, periplasmatic, EC 3.6.3.21
   ATP [cytosol] + H2O [cytosol] + Ornithine [periplasm] => ADP [cytosol] + H+ [cytosol] + Ornithine [cytosol] + phosphate [cytosol]

81. orntithine reversible transport in via proton symport, periplasmatic
   H+ [periplasm] + Ornithine [periplasm] <=> H+ [cytosol] + Ornithine [cytosol]

82. putrescine/ornithine antiporter, periplasmatic
   Ornithine [cytosol] + Putrescine [periplasm] <=> Ornithine [periplasm] + Putrescine [cytosol]

83. Ornithine diffusion extracellular to periplasm
   Ornithine [extracellular space] <=> Ornithine [periplasm]

84. L-aspartate diffusion extracellular to periplasm
   L-aspartate [extracellular space] <=> L-aspartate [periplasm]

85. L-aspartate transport via ABC system, periplasmatic, EC 3.6.3.21
   L-aspartate [periplasm] + ATP [cytosol] + H2O [cytosol] => ADP [cytosol] + L-aspartate [cytosol] + H+ [cytosol] + phosphate [cytosol]

86. Aspartate transport via proton symport (2 H) irreversible, periplasmatic
   L-aspartate [periplasm] + 2 H+ [periplasm] => L-aspartate [cytosol] + 2 H+ [cytosol]

87. L-asparate transport via proton symport (3 H), periplasmatic
   L-aspartate [periplasm] + 3 H+ [periplasm] => L-aspartate [cytosol] + 3 H+ [cytosol]

88. (R)-3-hydroxybutyrate diffusion extracellular to periplasm
   (R)-3-hydroxybutyrate [extracellular space] <=> (R)-3-hydroxybutyrate [periplasm]

89. Transport of (R)-3-hydroxybutanoate [extraorganism-cytosol](passive), periplasmatic
   (R)-3-hydroxybutyrate [periplasm] <=> (R)-3-hydroxybutyrate [cytosol]

90. Benzamide transport via proton symport, periplasm
   Benzamide [periplasm] + H+ [periplasm] <=> Benzamide [cytosol] + H+ [cytosol]

91. beta-glucuronidase reaction product export Benzoate, periplasmatic
   benzoate [cytosol] => benzoate [periplasm]

92. benzoate diffusion extracellular to periplasm
   benzoate [extracellular space] <=> benzoate [periplasm]

93. chenodeoxycholate diffusion extracellular to periplasm
   chenodeoxycholate [extracellular space] <=> chenodeoxycholate [periplasm]

94. calcium(2+) diffusion extracellular to periplasm, EC 3.6.3.8
   calcium(2+) [extracellular space] <=> calcium(2+) [periplasm]

95. Calcium transport via proton antiport, irreversible, periplasmatic
   calcium(2+) [periplasm] + H+ [cytosol] => calcium(2+) [cytosol] + H+ [periplasm]

96. Cob(I)alamin diffusion extracellular to periplasm
   Cob(I)alamin [extracellular space] <=> Cob(I)alamin [periplasm]

97. Cob(1)alamin transport via ABC system, periplasmatic, EC 3.6.3.33
   ATP [cytosol] + Cob(I)alamin [periplasm] + H2O [cytosol] => ADP [cytosol] + Cob(I)alamin [cytosol] + H+ [cytosol] + phosphate [cytosol]

98. Cobalamin secretion, periplasmatic
   Cob(I)alamin [cytosol] => Cob(I)alamin [periplasm]

99. Cob(II)alamin diffusion extracellular to periplasm
   Cob(II)alamin [extracellular space] <=> Cob(II)alamin [periplasm]

100. Cob(II)alamin transport via ABC system, periplasmatic
   ATP [cytosol] + Cob(II)alamin [periplasm] + H2O [cytosol] => ADP [cytosol] + Cob(II)alamin [cytosol] + H+ [cytosol] + phosphate [cytosol]

101. cadmium transport out via ABC system, periplasmatic
   ATP [cytosol] + Cadmium [cytosol] + H2O [cytosol] => ADP [cytosol] + Cadmium [periplasm] + H+ [cytosol] + phosphate [cytosol]

102. Cadmium diffusion extracellular to periplasm
   Cadmium [extracellular space] <=> Cadmium [periplasm]

103. L-cysteinylglycine diffusion extracellular to periplasm
   L-cysteinylglycine [extracellular space] <=> L-cysteinylglycine [periplasm]

104. L-cysteinylglycine transport via ABC system, periplasmatic
   ATP [cytosol] + L-cysteinylglycine [periplasm] + H2O [cytosol] => ADP [cytosol] + L-cysteinylglycine [cytosol] + H+ [cytosol] + phosphate [cytosol]

105. Chloramphenicol diffusion extracellular to periplasm
   Chloramphenicol [extracellular space] <=> Chloramphenicol [periplasm]

106. Cholate diffusion extracellular to periplasm
   Cholate [extracellular space] <=> Cholate [periplasm]

107. Citrate diffusion extracellular to periplasm
   Citrate [extracellular space] <=> Citrate [periplasm]

108. citrate transport in via proton symport, periplasmatic
   Citrate [periplasm] + H+ [periplasm] => Citrate [cytosol] + H+ [cytosol]

109. Citrate transport via succinate antiport, periplasmatic
   Citrate [periplasm] + Succinate [cytosol] <=> Citrate [cytosol] + Succinate [periplasm]

110. succinate transport via proton symport (2 H), periplasmatic
   2 H+ [periplasm] + Succinate [periplasm] => 2 H+ [cytosol] + Succinate [cytosol]

111. Succinate transport via diffusion, periplasmatic
   Succinate [cytosol] <=> Succinate [periplasm]

112. Succintate transport via proton symport (3 H), periplasmatic
   3 H+ [periplasm] + Succinate [periplasm] => 3 H+ [cytosol] + Succinate [cytosol]

113. Succinate diffusion extracellular to periplasm
   Succinate [extracellular space] <=> Succinate [periplasm]

114. Chloride diffusion extracellular to periplasm
   Chloride [extracellular space] <=> Chloride [periplasm]

115. Major Facilitator(MFS) TCDB:2.A.1.14.6, periplasmatic
   Chloride [periplasm] <=> Chloride [cytosol]

116. carbon dioxide diffusion extracellular to periplasm
   CO2 [extracellular space] <=> CO2 [periplasm]

117. CO2 Transporter via Diffusion, periplasmatic
   CO2 [periplasm] <=> CO2 [cytosol]

118. Co2+ diffusion extracellular to periplasm
   Co2+ [extracellular space] <=> Co2+ [periplasm]

119. cobalt transport in/out via permease (no H+), periplasmatic
   Co2+ [cytosol] <=> Co2+ [periplasm]

120. L-Carnitine diffusion extracellular to periplasm
   L-Carnitine [extracellular space] <=> L-Carnitine [periplasm]

121. Carnitine/butyrobetaine antiporter, periplasmatic
   L-Carnitine [periplasm] + gamma-butyrobetaine [cytosol] <=> L-Carnitine [cytosol] + gamma-butyrobetaine [periplasm]

122. gamma-butyrobetaine diffusion extracellular to periplasm
   gamma-butyrobetaine [extracellular space] <=> gamma-butyrobetaine [periplasm]

123. cytosine diffusion extracellular to periplasm
   cytosine [extracellular space] <=> cytosine [periplasm]

124. cytosine transport in via proton symport, periplasmatic
   cytosine [periplasm] + H+ [periplasm] => cytosine [cytosol] + H+ [cytosol]

125. crotonobetaine diffusion extracellular to periplasm
   crotonobetaine [extracellular space] <=> crotonobetaine [periplasm]

126. Crotonobetaine transport, periplasmatic
   crotonobetaine [cytosol] => crotonobetaine [periplasm]

127. Cu2+ diffusion extracellular to periplasm
   Cu2+ [extracellular space] <=> Cu2+ [periplasm]

128. Copper transport via ABC system, periplasmatic
   ATP [cytosol] + Cu2+ [periplasm] + H2O [cytosol] => ADP [cytosol] + Cu2+ [cytosol] + H+ [cytosol] + phosphate [cytosol]

129. Copper export via ATPase, periplasmatic
   ATP [cytosol] + Cu2+ [cytosol] + H2O [cytosol] => ADP [cytosol] + Cu2+ [periplasm] + H+ [cytosol] + phosphate [cytosol]

130. L-cysteine diffusion extracellular to periplasm
   L-cysteine [extracellular space] <=> L-cysteine [periplasm]

131. L-cysteine reversible transport via proton symport, periplasmatic
   L-cysteine [periplasm] + H+ [periplasm] <=> L-cysteine [cytosol] + H+ [cytosol]

132. Clonazepam diffusion extracellular to periplasm
   Clonazepam [extracellular space] <=> Clonazepam [periplasm]

133. deoxycholic acid diffusion extracellular to periplasm
   deoxycholic acid [extracellular space] <=> deoxycholic acid [periplasm]

134. Gemcitabine diffusion extracellular to periplasm
   Gemcitabine [extracellular space] <=> Gemcitabine [periplasm]

135. Cytidine Deaminase (Gemcitabine), periplasmatic
   Gemcitabine + H2O + H+ => 2,2-Difluorodeoxyuridine + Ammonium  (periplasm)

136. 2,2-Difluorodeoxyuridine diffusion extracellular to periplasm
   2,2-Difluorodeoxyuridine [extracellular space] <=> 2,2-Difluorodeoxyuridine [periplasm]

137. glycochenodeoxycholate diffusion extracellular to periplasm
   glycochenodeoxycholate [extracellular space] <=> glycochenodeoxycholate [periplasm]

138. Dimethyl sulfoxide diffusion extracellular to periplasm
   Dimethyl sulfoxide [extracellular space] <=> Dimethyl sulfoxide [periplasm]

139. Dimethyl sulfide diffusion extracellular to periplasm
   Dimethyl sulfide [extracellular space] <=> Dimethyl sulfide [periplasm]

140. 2-deoxy-D-ribose diffusion extracellular to periplasm
   2-deoxy-D-ribose [extracellular space] <=> 2-deoxy-D-ribose [periplasm]

141. Deoxyribose transport via ABC system, periplasmatic
   ATP [cytosol] + 2-deoxy-D-ribose [periplasm] + H2O [cytosol] => ADP [cytosol] + 2-deoxy-D-ribose [cytosol] + H+ [cytosol] + phosphate [cytosol]

142. etha[c] diffusion extracellular to periplasm
   Ethanolamine [extracellular space] <=> Ethanolamine [periplasm]

143. Ethanolamine transport in via proton symport, periplasmatic
   Ethanolamine [periplasm] + H+ [periplasm] => Ethanolamine [cytosol] + H+ [cytosol]

144. ethanol diffusion extracellular to periplasm
   Ethanol [extracellular space] <=> Ethanol [periplasm]

145. ethanol reversible transport via proton symport, periplasmatic
   Ethanol [periplasm] + H+ [periplasm] <=> Ethanol [cytosol] + H+ [cytosol]

146. 5-Fluorocytosine diffusion extracellular to periplasm
   5-Fluorocytosine [extracellular space] <=> 5-Fluorocytosine [periplasm]

147. 5-fluorocytosine transport via Faciliated Diffusion, periplasmatic
   5-Fluorocytosine [periplasm] <=> 5-Fluorocytosine [cytosol]

148. Fe2+ diffusion extracellular to periplasm
   Fe2+ [extracellular space] <=> Fe2+ [periplasm]

149. iron (II) transport via ABC system, periplasmatic
   ATP [cytosol] + Fe2+ [periplasm] + H2O [cytosol] => ADP [cytosol] + Fe2+ [cytosol] + H+ [cytosol] + phosphate [cytosol]

150. Fe3+ diffusion extracellular to periplasm
   Fe3+ [extracellular space] <=> Fe3+ [periplasm]

151. iron (III) transport via ABC system, periplasmatic, EC 3.6.3.30
   ATP [cytosol] + Fe3+ [periplasm] + H2O [cytosol] => ADP [cytosol] + Fe3+ [cytosol] + H+ [cytosol] + phosphate [cytosol]

152. Ferrichrome diffusion extracellular to periplasm
   Ferrichrome [extracellular space] <=> Ferrichrome [periplasm]

153. Ferrichrome transport via ABC module, periplasmatic, EC 3.6.3.34
   ATP [cytosol] + Ferrichrome [periplasm] + H2O [cytosol] => ADP [cytosol] + Ferrichrome [cytosol] + H+ [cytosol] + phosphate [cytosol]

154. Formate diffusion extracellular to periplasm
   Formate [extracellular space] <=> Formate [periplasm]

155. formate transport in via proton symport, periplasmatic
   Formate [periplasm] + H+ [periplasm] <=> Formate [cytosol] + H+ [cytosol]

156. D-Fructose diffusion extracellular to periplasm
   D-Fructose [extracellular space] <=> D-Fructose [periplasm]

157. D-fructose transport via PEP:Pyr PTS, periplasmatic
   D-Fructose [periplasm] + Phosphoenolpyruvate [cytosol] => D-Fructose 1-phosphate [cytosol] + Pyruvate [cytosol]

158. L-Fucose 1-phosphate diffusion extracellular to periplasm
   L-Fucose 1-phosphate [extracellular space] <=> L-Fucose 1-phosphate [periplasm]

159. Fucose 1-phosphate transport via phosphate antiport, periplasmatic
   L-Fucose 1-phosphate [periplasm] + 2 phosphate [cytosol] <=> L-Fucose 1-phosphate [cytosol] + 2 phosphate [periplasm]

160. L-fucose diffusion extracellular to periplasm
   L-fucose [extracellular space] <=> L-fucose [periplasm]

161. L-fucose transport via proton symport (2 per proton), periplasmatic
   2 L-fucose [periplasm] + H+ [periplasm] <=> 2 L-fucose [cytosol] + H+ [cytosol]

162. Fumarate diffusion extracellular to periplasm
   Fumarate [extracellular space] <=> Fumarate [periplasm]

163. Fumarate transport via proton symport (2 H), periplasmatic
   Fumarate [periplasm] + 2 H+ [periplasm] => Fumarate [cytosol] + 2 H+ [cytosol]

164. fumarate reversible transport via symport, periplasmatic
   Fumarate [periplasm] + H+ [periplasm] <=> Fumarate [cytosol] + H+ [cytosol]

165. D-Glucose 6-phosphate diffusion extracellular to periplasm
   D-Glucose 6-phosphate [extracellular space] <=> D-Glucose 6-phosphate [periplasm]

166. Glucose-6-phosphate transport via phosphate antiport, periplasmatic
   D-Glucose 6-phosphate [periplasm] + 2 phosphate [cytosol] => D-Glucose 6-phosphate [cytosol] + 2 phosphate [periplasm]

167. D-Galactonate diffusion extracellular to periplasm
   D-Galactonate [extracellular space] <=> D-Galactonate [periplasm]

168. D-galactonate transport via proton symport, reversible, periplasmatic
   D-Galactonate [periplasm] + H+ [periplasm] <=> D-Galactonate [cytosol] + H+ [cytosol]

169. D-Galactarate diffusion extracellular to periplasm
   D-Galactarate [extracellular space] <=> D-Galactarate [periplasm]

170. galactarate transport in via proton symport, periplasmatic
   D-Galactarate [periplasm] + H+ [periplasm] <=> D-Galactarate [cytosol] + H+ [cytosol]

171. galactitol diffusion extracellular to periplasm
   galactitol [extracellular space] <=> galactitol [periplasm]

172. Galactitol transport via PEP:Pyr PTS, periplasmatic
   galactitol [periplasm] + Phosphoenolpyruvate [cytosol] => Galactitol 1-phosphate [cytosol] + Pyruvate [cytosol]

173. galacturonate transport in via proton symport, periplasmatic
   D-Galacturonate [cytosol] + H+ [cytosol] <=> D-Galacturonate [periplasm] + H+ [periplasm]

174. D-Galacturonate diffusion extracellular to periplasm
   D-Galacturonate [extracellular space] <=> D-Galacturonate [periplasm]

175. D-Galactose diffusion extracellular to periplasm
   D-Galactose [extracellular space] <=> D-Galactose [periplasm]

176. D-galactose transport via ABC system, periplasmatic, EC 3.6.3.17
   ATP [cytosol] + D-Galactose [periplasm] + H2O [cytosol] => ADP [cytosol] + D-Galactose [cytosol] + H+ [cytosol] + phosphate [cytosol]

177. D-Galactose Transport via Proton Symport, periplasmatic
   D-Galactose [periplasm] + 2 H+ [periplasm] <=> D-Galactose [cytosol] + 2 H+ [cytosol]

178. D-Glucosamine diffusion extracellular to periplasm
   D-Glucosamine [extracellular space] <=> D-Glucosamine [periplasm]

179. D-glucosamine transport via PEP:Pyr PTS, periplasmatic
   D-Glucosamine [periplasm] + Phosphoenolpyruvate [cytosol] => D-Glucosamine 6-phosphate [cytosol] + Pyruvate [cytosol]

180. glucosamine transport (proton symport), periplasmatic
   D-Glucosamine [periplasm] + H+ [periplasm] <=> D-Glucosamine [cytosol] + H+ [cytosol]

181. gamma-butyrobetaine transport, periplasmatic
   gamma-butyrobetaine [cytosol] => gamma-butyrobetaine [periplasm]

182. glycolaldehyde diffusion extracellular to periplasm
   glycolaldehyde [extracellular space] <=> glycolaldehyde [periplasm]

183. Glycoaldehydye reversible transport, periplasmatic
   glycolaldehyde [periplasm] <=> glycolaldehyde [cytosol]

184. Glycocholate diffusion extracellular to periplasm
   glycocholate [extracellular space] <=> glycocholate [periplasm]

185. D-gluconate diffusion extracellular to periplasm
   D-gluconate [extracellular space] <=> D-gluconate [periplasm]

186. D-gluconate transport via proton symport, reversible, periplasmatic
   D-gluconate [periplasm] + H+ [periplasm] <=> D-gluconate [cytosol] + H+ [cytosol]

187. D-glucarate(2-) diffusion extracellular to periplasm
   D-glucarate(2-) [extracellular space] <=> D-glucarate(2-) [periplasm]

188. glucarate transport in via proton symport, periplasmatic
   D-glucarate(2-) [periplasm] + H+ [periplasm] <=> D-glucarate(2-) [cytosol] + H+ [cytosol]

189. D-glucuronate diffusion extracellular to periplasm
   D-glucuronate [extracellular space] <=> D-glucuronate [periplasm]

190. glucuronate transport in via proton symport, periplasmatic
   D-glucuronate [periplasm] + H+ [periplasm] <=> D-glucuronate [cytosol] + H+ [cytosol]

191. D-glucose diffusion extracellular to periplasm
   D-glucose [extracellular space] <=> D-glucose [periplasm]

192. D-glucose transport via ABC system, periplasmatic, EC 3.6.3.17
   ATP [cytosol] + D-glucose [periplasm] + H2O [cytosol] => ADP [cytosol] + D-glucose [cytosol] + H+ [cytosol] + phosphate [cytosol]

193. D-glucose transport via PEP:Pyr PTS, periplasmatic
   D-glucose [periplasm] + Phosphoenolpyruvate [cytosol] => D-Glucose 6-phosphate [cytosol] + Pyruvate [cytosol]

194. D-glucose transport in via proton symport, periplasmatic
   D-glucose [periplasm] + H+ [periplasm] => D-glucose [cytosol] + H+ [cytosol]

195. L-glutamine diffusion extracellular to periplasm
   L-glutamine [extracellular space] <=> L-glutamine [periplasm]

196. L-glutamine transport via ABC system, periplasmatic, EC 3.6.3.21
   ATP [cytosol] + L-glutamine [periplasm] + H2O [cytosol] => ADP [cytosol] + L-glutamine [cytosol] + H+ [cytosol] + phosphate [cytosol]

197. L-glutamate diffusion extracellular to periplasm
   L-glutamate [extracellular space] <=> L-glutamate [periplasm]

198. L-glutamate transport via ABC system, periplasmatic, EC 3.6.3.21
   ATP [cytosol] + L-glutamate [periplasm] + H2O [cytosol] => ADP [cytosol] + L-glutamate [cytosol] + H+ [cytosol] + phosphate [cytosol]

199. L-glutamate transport via proton symport, reversible, periplasmatic
   L-glutamate [periplasm] + H+ [periplasm] <=> L-glutamate [cytosol] + H+ [cytosol]

200. Major Facilitator (Mfs) Tcdb:2.A.18.6.3, periplasmatic
   L-glutamate [periplasm] + Sodium [periplasm] => L-glutamate [cytosol] + Sodium [cytosol]

201. Glycyl-L-asparagine diffusion extracellular to periplasm
   Glycyl-L-asparagine [extracellular space] <=> Glycyl-L-asparagine [periplasm]

202. Glycyl-L-asparagine transport via ABC system, periplasmatic
   ATP [cytosol] + Glycyl-L-asparagine [periplasm] + H2O [cytosol] => ADP [cytosol] + Glycyl-L-asparagine [cytosol] + H+ [cytosol] + phosphate [cytosol]

203. Glycyl-L-aspartate diffusion extracellular to periplasm
   Glycyl-L-aspartate [extracellular space] <=> Glycyl-L-aspartate [periplasm]

204. Glycyl-L-aspartate transport via ABC system, periplasmatic
   ATP [cytosol] + Glycyl-L-aspartate [periplasm] + H2O [cytosol] => ADP [cytosol] + Glycyl-L-aspartate [cytosol] + H+ [cytosol] + phosphate [cytosol]

205. glycine betaine diffusion extracellular to periplasm
   glycine betaine [extracellular space] <=> glycine betaine [periplasm]

206. Glycine betaine transport via ABC system, periplasmatic
   ATP [cytosol] + glycine betaine [periplasm] + H2O [cytosol] => ADP [cytosol] + glycine betaine [cytosol] + H+ [cytosol] + phosphate [cytosol]

207. Glycerol 3-phosphate diffusion extracellular to periplasm
   Glycerol 3-phosphate [extracellular space] <=> Glycerol 3-phosphate [periplasm]

Subsystem: Transport, periplasmatic